Path2Models BMID000000142335: Biotin metabolism
Organism: Mycobacterium tuberculosis 7199-99
9 reactions and 10 genes.
The model assigns no subsystems; reactions are grouped by the KEGG pathway of their KEGG reaction, so a group may be only a fragment of its pathway. Arrows are two-way because the pipeline did not curate directions.

- H(+) + AMP + Holo-[carboxylase] <=> biotinyl-5'-AMP + Apo-[carboxylase] in the intracellular. Biotinyl-5'-AMP:apo-[carboxylase] ligase (AMP-forming) (EC 6.3.4.10, 6.3.4.11, 6.3.4.15, 6.3.4.9), encoded by MT7199_3321.
- H(+) + ATP + biotin <=> diphosphate(3-) + biotinyl-5'-AMP in the intracellular. biotin:CoA ligase (AMP-forming) (EC 6.2.1.11, 6.3.4.10, 6.3.4.11, 6.3.4.15, 6.3.4.9), encoded by MT7199_3321.
- 2 H(+) + dethiobiotin(1-) + 2 S-adenosyl-L-methionine + 2 e(-) + a sulfur acceptor <=> biotin + 2 5'-deoxyadenosine + 2 L-methionine zwitterion in the intracellular. dethiobiotin:sulfur sulfurtransferase (EC 2.8.1.6), encoded by MT7199_1609.
- 3 H(+) + dethiobiotin(1-) + ADP + phosphate <=> 7,8-diaminononanoate cation + CO(2) + ATP in the intracellular. 7,8-Diaminononanoate:carbon-dioxide cyclo-ligase (EC 6.3.3.3), encoded by MT7199_1606.
- H(+) + L-alanine zwitterion + pimeloyl-CoA(5-) <=> 8-amino-7-oxononanoic acid zwitterion + CoA + CO(2) in the intracellular. 6-Carboxyhexanoyl-CoA:L-alanine C-carboxyhexanoyltransferase (decarboxylating) (EC 2.3.1.47), encoded by MT7199_0032 or MT7199_1605.
- 8-amino-7-oxononanoic acid zwitterion + S-adenosyl-L-methionine <=> 7,8-diaminononanoate cation + S-adenosyl-4-methylthio-2-oxobutanoate in the intracellular. S-Adenosyl-L-methionine:8-amino-7-oxononanoate aminotransferase (EC 2.6.1.62), encoded by MT7199_1604.
- 8-amino-7-oxononanoic acid zwitterion + CO(2) + holo-[acyl-carrier protein] <=> Pimelyl-[acyl-carrier protein] + L-alanine zwitterion in the intracellular. RXN-11484.c (EC 2.3.1.47), encoded by MT7199_0032 or MT7199_1605.
- H(+) + NADPH + 3-Ketoglutaryl-[acp] methyl ester <=> NADP(+) + 3-Hydroxyglutaryl-[acp] methyl ester in the intracellular. 3-hydroxyglutaryl-[acp]-methyl-ester:NADP+ oxidoreductase (EC 1.1.1.100), encoded by MT7199_0247 or MT7199_1382 or MT7199_3563 or MT7199_3621.
- H(+) + NADPH + 3-Ketopimeloyl-[acp] methyl ester <=> NADP(+) + 3-Hydroxypimeloyl-[acp] methyl ester in the intracellular. 3-hydroxypimeloyl-[acp]-methyl-ester:NADP+ oxidoreductase (EC 1.1.1.100), encoded by MT7199_0247 or MT7199_1382 or MT7199_3563 or MT7199_3621.